Sulfur metabolism in Solanum lycopersicum
Subsystem of Solanum_lycopersicum_SEED_model (dengxiao01/model_contorl), a genome-scale metabolic model of Solanum lycopersicum. It holds 4 reactions and 4 genes.
The model file names no subsystems; reactions are grouped by the subsystem or pathway that their identifiers have in BiGG, VMH, KEGG or MetaCyc, so a group may be only a fragment of its pathway.

- H2O + O2 + Sulfite => H2O2 + Sulfate + H+ in the peroxisome_0. Sulfite:oxygen oxidoreductase (EC 1.8.3.1), encoded by Solyc02g094120.2.1.
- 2 GSH + APS => AMP + H+ + Sulfite + Oxidized glutathione in the cytosol_0. AMP sulfite glutathione disulfide oxidoreductase adenosine 5 phosphosulfate forming (EC 1.8.4.9), encoded by Solyc02g080640.2.1 or Solyc02g032860.2.1 or Solyc03g031620.2.1.
- H2O + O2 + Sulfite => H2O2 + Sulfate + H+ in the cytosol_0. Sulfite:oxygen oxidoreductase (EC 1.8.3.1), encoded by Solyc02g094120.2.1.
- 2 GSH + APS => AMP + H+ + Sulfite + Oxidized glutathione in the stroma_0. AMP sulfite glutathione disulfide oxidoreductase adenosine 5 phosphosulfate forming d0 (EC 1.8.4.9), encoded by Solyc02g080640.2.1 or Solyc02g032860.2.1 or Solyc03g031620.2.1.

Genes: Solyc02g094120.2.1, Solyc02g080640.2.1, Solyc02g032860.2.1, Solyc03g031620.2.1